Path2Models BMID000000140343: Pyrimidine metabolism
Organism: Haemophilus influenzae (strain PittGG)
68 reactions and 63 genes.
The model assigns no subsystems; reactions are grouped by the KEGG pathway of their KEGG reaction, so a group may be only a fragment of its pathway. Arrows are two-way because the pipeline did not curate directions.

- UDP + ADP <=> ATP + UMP(2-) in the intracellular. ATP:UMP phosphotransferase (EC 2.7.4.14, 2.7.4.22, 2.7.4.25, 2.7.4.4), encoded by CGSHiGG_08955 or CGSHiGG_01910 or MetaCyc_GJA4_1563_MONOMER or MetaCyc_GJA4_1564_MONOMER or MetaCyc_GJA4_317_MONOMER or MetaCyc_GJA4_1702_MONOMER.
- uracil + 5-phosphoribosyl diphosphate <=> diphosphate(3-) + UMP(2-) in the intracellular. UMP:diphosphate phospho-alpha-D-ribosyltransferase (EC 2.4.2.9), encoded by CGSHiGG_01865 or CGSHiGG_05535 or MetaCyc_GJA4_308_MONOMER or MetaCyc_GJA4_309_MONOMER or MetaCyc_GJA4_953_MONOMER.
- orotate + 5-phosphoribosyl diphosphate <=> diphosphate(3-) + orotidine 5'-phosphate(3-) in the intracellular. Orotidine-5'-phosphate:diphosphate phospho-alpha-D-ribosyl-transferase (EC 2.4.2.10), encoded by CGSHiGG_04160 or MetaCyc_GJA4_715_MONOMER.
- H(+) + orotidine 5'-phosphate(3-) <=> CO(2) + UMP(2-) in the intracellular. orotidine-5'-phosphate carboxy-lyase (UMP-forming) (EC 4.1.1.23), encoded by CGSHiGG_01885 or MetaCyc_GJA4_312_MONOMER.
- H(+) + ADP + UMP(2-) <=> uridine + ATP in the intracellular. ATP:uridine 5'-phosphotransferase (EC 2.7.1.48), encoded by CGSHiGG_03240 or MetaCyc_GJA4_551_MONOMER.
- 2 H(+) + UDP + UMP(2-) <=> UTP (3-) + uridine in the intracellular. UTP:uridine 5'-phosphotransferase (EC 2.7.1.48), encoded by CGSHiGG_03240.
- H(+) + uridine + GTP <=> H(+) + GDP(2-) + UMP(2-) in the intracellular. GTP:uridine 5'-phosphotransferase (EC 2.7.1.48), encoded by CGSHiGG_03240 or MetaCyc_GJA4_551_MONOMER.
- H(+) + cytidine + GTP <=> H(+) + GDP(2-) + CMP in the intracellular. GTP:cytidine 5'-phosphotransferase (EC 2.7.1.-, 2.7.1.48), encoded by CGSHiGG_03240.
- 2 H(+) + UMP(2-) + IDP <=> uridine + ITP(3-) in the intracellular. ITP:uridine 5'-phosphotransferase (EC 2.7.1.48), encoded by CGSHiGG_03240.
- 2 H(+) + CMP + IDP <=> cytidine + ITP(3-) in the intracellular. ITP:cytidine 5'-phosphotransferase (EC 2.7.1.48), encoded by CGSHiGG_03240.
- H(+) + CMP + ADP <=> ATP + cytidine in the intracellular. ATP:cytidine 5'-phosphotransferase (EC 2.7.1.-, 2.7.1.48, 2.7.1.76), encoded by CGSHiGG_03240.
- 2 H(+) + UDP + CMP <=> UTP (3-) + cytidine in the intracellular. UTP:cytidine 5'-phosphotransferase (EC 2.7.1.48), encoded by CGSHiGG_03240.
- H(+) + CMP + dADP <=> dATP + cytidine in the intracellular. dATP:cytidine 5'-phosphotransferase (EC 2.7.1.48), encoded by CGSHiGG_03240.
- 2 H(+) + CMP + dGDP <=> cytidine + dGTP(3-) in the intracellular. dGTP:cytidine 5'-phosphotransferase (EC 2.7.1.48), encoded by CGSHiGG_03240.
- 2 H(+) + dTDP + CMP <=> cytidine + dTTP(3-) in the intracellular. dTTP:cytidine 5'-phosphotransferase (EC 2.7.1.48), encoded by CGSHiGG_03240.
- 2 H(+) + CMP + dCDP <=> cytidine + dCTP(3-) in the intracellular. dCTP:cytidine 5'-phosphotransferase (EC 2.7.1.48), encoded by CGSHiGG_03240.
- 2 H(+) + CMP + dUDP <=> cytidine + dUTP(3-) in the intracellular. dUTP:cytidine 5'-phosphotransferase (EC 2.7.1.48), encoded by CGSHiGG_03240.
- H2O + CMP <=> cytidine + phosphate in the intracellular. Cytidine-5'-monophosphate phosphohydrolase (EC 3.1.3.1, 3.1.3.2, 3.1.3.5), encoded by CGSHiGG_03645 or CGSHiGG_06805.
- H(+) + H2O + cytidine <=> NH4(+) + uridine in the intracellular. Cytidine aminohydrolase (EC 3.5.4.5), encoded by CGSHiGG_00395 or MetaCyc_GJA4_67_MONOMER or MetaCyc_GJA4_69_MONOMER.
- H(+) + H2O + CTP(3-) <=> UTP (3-) + NH4(+) in the intracellular. CTP aminohydrolase (EC 3.5.4.13), encoded by CGSHiGG_03245.
- 2 H(+) + CTP(3-) + ADP + phosphate <=> UTP (3-) + NH4(+) + ATP in the intracellular. UTP:ammonia ligase (ADP-forming) (EC 6.3.4.2), encoded by CGSHiGG_09020.
- H(+) + H2O + dCTP(3-) <=> NH4(+) + dUTP(3-) in the intracellular. dCTP aminohydrolase (EC 3.5.4.13, 3.5.4.14), encoded by CGSHiGG_03245 or MetaCyc_GJA4_552_MONOMER or MetaCyc_GJA4_785_MONOMER.
- 2 H(+) + dUDP + UMP(2-) <=> uridine + dUTP(3-) in the intracellular. dUTP:uridine 5'-phosphotransferase (EC 2.7.1.48), encoded by CGSHiGG_03240.
- H2O + dUTP(3-) <=> H(+) + diphosphate(3-) + dUMP in the intracellular. dUTP nucleotidohydrolase (EC 3.6.1.19, 3.6.1.23), encoded by CGSHiGG_08345 or CGSHiGG_04080 or MetaCyc_GJA4_1467_MONOMER.
- dUDP + ADP <=> dUMP + ATP in the intracellular. ATP:dUMP phosphotransferase (EC 2.7.4.14, 2.7.4.22, 2.7.4.25, 2.7.4.4, 2.7.4.9, 2.7.4.-), encoded by CGSHiGG_05520.
- H(+) + dUMP + ADP <=> ATP + 2'-deoxyuridine in the intracellular. ATP:deoxyuridine 5'-phosphotransferase (EC 2.7.1.21, 2.7.1.76), encoded by CGSHiGG_05895 or MetaCyc_GJA4_1017_MONOMER.
- H(+) + H2O + 2'-deoxycytidine <=> NH4(+) + 2'-deoxyuridine in the intracellular. Deoxycytidine aminohydrolase (EC 3.5.4.14, 3.5.4.5), encoded by CGSHiGG_00395 or MetaCyc_GJA4_67_MONOMER.
- 2'-deoxyuridine + phosphate <=> uracil + 2-deoxy-alpha-D-ribose 1-phosphate(2-) in the intracellular. deoxyuridine:orthophosphate 2-deoxy-D-ribosyltransferase (EC 2.4.2.1, 2.4.2.2, 2.4.2.23, 2.4.2.4), encoded by CGSHiGG_05840.
- thymidine + phosphate <=> thymine + 2-deoxy-alpha-D-ribose 1-phosphate(2-) in the intracellular. thymidine:phosphate deoxy-alpha-D-ribosyltransferase (EC 2.4.2.2, 2.4.2.4), no gene assigned.
- uridine + phosphate <=> uracil + alpha-D-ribose 1-phosphate(2-) in the intracellular. Uridine:phosphate alpha-D-ribosyltransferase (EC 2.4.2.2, 2.4.2.3), encoded by CGSHiGG_04195 or MetaCyc_GJA4_726_MONOMER.
- H(+) + H2O + cytosine <=> NH4(+) + uracil in the intracellular. Cytosine aminohydrolase (EC 3.5.4.1), no gene assigned.
- (6R)-5,10-methylenetetrahydrofolate + dUMP <=> dTMP + dihydrofolate(2-) in the intracellular. 5,10-Methylenetetrahydrofolate:dUMP C-methyltransferase (EC 2.1.1.45), encoded by CGSHiGG_08085 or MetaCyc_GJA4_1418_MONOMER.
- dTDP + ADP <=> dTMP + ATP in the intracellular. ATP:dTMP phosphotransferase (EC 2.7.4.12, 2.7.4.9), encoded by CGSHiGG_05520 or MetaCyc_GJA4_950_MONOMER or MetaCyc_GJA4_952_MONOMER.
- H2O + dTMP <=> thymidine + phosphate in the intracellular. Thymidylate 5'-phosphohydrolase (EC 3.1.3.35, 3.1.3.5), encoded by CGSHiGG_03645 or CGSHiGG_06805.
- H(+) + dTMP + ADP <=> ATP + thymidine in the intracellular. ATP:thymidine 5'-phosphotransferase (EC 2.7.1.21), encoded by CGSHiGG_05895 or MetaCyc_GJA4_1017_MONOMER.
- diphosphate(3-) + A 3'-phosphopolynucleotide <=> UTP (3-) + A 3'-phosphopolynucleotide in the intracellular. UTP:RNA uridylyltransferase (EC 2.7.7.48, 2.7.7.52, 2.7.7.6), encoded by CGSHiGG_02455 or CGSHiGG_05820 or CGSHiGG_05825 or CGSHiGG_07510.
- UDP + A 3'-phosphopolynucleotide <=> A 3'-phosphopolynucleotide + phosphate in the intracellular. polyribonucleotide:phosphate uridylyltransferase (EC 2.7.7.8), encoded by CGSHiGG_03775.
- A 3'-phosphopolynucleotide + CTP(3-) <=> diphosphate(3-) + A 3'-phosphopolynucleotide in the intracellular. CTP:RNA cytidylyltransferase (DNA-directed) (EC 2.7.7.48, 2.7.7.6), encoded by CGSHiGG_02455 or CGSHiGG_05820 or CGSHiGG_05825 or CGSHiGG_07510.
- CDP + A 3'-phosphopolynucleotide <=> A 3'-phosphopolynucleotide + phosphate in the intracellular. polyribonucleotide:phosphate cytidylyltransferase (EC 2.7.7.8), encoded by CGSHiGG_03775.
- diphosphate(3-) + DNA <=> dCTP(3-) + DNA in the intracellular. Deoxycytidine triphosphate:DNA deoxynucleotidyltransferase (DNA-directed) (EC 2.7.7.7), encoded by CGSHiGG_00750 or CGSHiGG_01860 or CGSHiGG_02515 or CGSHiGG_03265 or CGSHiGG_05505 or CGSHiGG_07185 or CGSHiGG_07800 or CGSHiGG_08180 or CGSHiGG_08555.
- 2 H(+) + dCDP + UMP(2-) <=> uridine + dCTP(3-) in the intracellular. dCTP:uridine 5'-phosphotransferase (EC 2.7.1.48), encoded by CGSHiGG_03240.
- H(+) + ATP + dCDP <=> dCTP(3-) + ADP in the intracellular. ATP:dCDP phosphotransferase (EC 2.7.4.6), encoded by CGSHiGG_07920 or MetaCyc_GJA4_1394_MONOMER.
- H(+) + dADP + UMP(2-) <=> dATP + uridine in the intracellular. dATP:uridine 5'-phosphotransferase (EC 2.7.1.48), encoded by CGSHiGG_03240.
- 2 H(+) + dGDP + UMP(2-) <=> uridine + dGTP(3-) in the intracellular. dGTP:uridine 5'-phosphotransferase (EC 2.7.1.48), encoded by CGSHiGG_03240.
- 2 H(+) + dTDP + UMP(2-) <=> uridine + dTTP(3-) in the intracellular. dTTP:uridine 5'-phosphotransferase (EC 2.7.1.48), encoded by CGSHiGG_03240.
- diphosphate(3-) + DNA <=> dTTP(3-) + DNA in the intracellular. deoxythymidine triphosphate:DNA deoxynucleotidyltransferase (DNA-directed) (EC 2.7.7.7), encoded by CGSHiGG_00750 or CGSHiGG_01860 or CGSHiGG_02515 or CGSHiGG_03265 or CGSHiGG_05505 or CGSHiGG_07185 or CGSHiGG_07800 or CGSHiGG_08180 or CGSHiGG_08555.
- H(+) + dTDP + ATP <=> dTTP(3-) + ADP in the intracellular. ATP:dTDP phosphotransferase (EC 2.7.4.6), encoded by CGSHiGG_07920 or MetaCyc_GJA4_1394_MONOMER.
- H2O + UMP(2-) <=> uridine + phosphate in the intracellular. Uridine 5'-monophosphate phosphohydrolase (EC 3.1.3.1, 3.1.3.2, 3.1.3.25, 3.1.3.31, 3.1.3.5, 3.1.4.16), encoded by CGSHiGG_03645 or CGSHiGG_06805.
- H(+) + diphosphate(3-) + UMP(2-) <=> UTP (3-) + H2O in the intracellular. Uridine triphosphate pyrophosphohydrolase (EC 3.1.3.31, 3.1.4.1, 3.6.1.19, 3.6.1.23, 3.6.1.8, 3.6.1.9), encoded by CGSHiGG_05540 or CGSHiGG_04080.
- H(+) + UDP + ATP <=> UTP (3-) + ADP in the intracellular. ATP:UDP phosphotransferase (EC 2.7.4.6), encoded by CGSHiGG_07920 or MetaCyc_GJA4_1394_MONOMER.
- 2 H(+) + CTP(3-) + ADP + L-glutamate + phosphate <=> UTP (3-) + H2O + ATP + L-glutamine zwitterion in the intracellular. UTP:L-glutamine amido-ligase (ADP-forming) (EC 6.3.4.2), encoded by CGSHiGG_09020 or MetaCyc_GJA4_1574_MONOMER or MetaCyc_GJA4_1578_MONOMER.
- H2O + 2 ATP + L-glutamine zwitterion + bicarbonate <=> 2 H(+) + carbamoyl phosphate(2-) + 2 ADP + L-glutamate + phosphate in the intracellular. hydrogen-carbonate:L-glutamine amido-ligase (ADP-forming, carbamate-phosphorylating) (EC 6.3.5.5), no gene assigned.
- H(+) + N-carbamoyl-L-aspartate(2-) + phosphate <=> carbamoyl phosphate(2-) + L-aspartate(1-) in the intracellular. carbamoyl-phosphate:L-aspartate carbamoyltransferase (EC 2.1.3.2), encoded by MetaCyc_GJA4_1098_MONOMER.
- H2O + CTP(3-) <=> H(+) + diphosphate(3-) + CMP in the intracellular. CTP diphosphohydrolase (diphosphate-forming) (EC 3.6.1.-, 3.6.1.19, 3.6.1.8), encoded by CGSHiGG_05540.
- H(+) + ATP + dUDP <=> dUTP(3-) + ADP in the intracellular. ATP:dUDP phosphotransferase (EC 2.7.4.6), encoded by CGSHiGG_07920.
- H2O + UDP-D-glucose(2-) <=> 2 H(+) + UMP(2-) + alpha-D-glucose 1-phosphate(2-) in the intracellular. UDP-glucose glucophosphohydrolase (EC 3.6.1.45, 3.6.1.8, 3.6.1.9), encoded by CGSHiGG_05540.
- orotate + succinate(2-) <=> (S)-dihydroorotate + fumarate(2-) in the intracellular. (S)-dihydroorotate:fumarate oxidoreductase (EC 1.3.98.1), encoded by CGSHiGG_00770 or MetaCyc_GJA4_128_MONOMER or MetaCyc_GJA4_167_MONOMER.
- orotate + a quinol <=> a quinone + (S)-dihydroorotate in the intracellular. (S)-dihydroorotate:quinone oxidoreductase (EC 1.3.5.2), encoded by CGSHiGG_00770.
- H(+) + NADH(2-) + orotate <=> (S)-dihydroorotate + NAD(+) in the intracellular. (S)-dihydroorotate:NAD+ oxidoreductase (EC 1.3.1.14, 1.3.3.2, 1.3.99.11), encoded by CGSHiGG_00770 or MetaCyc_GJA4_128_MONOMER or MetaCyc_GJA4_167_MONOMER.
- H2O + (S)-dihydroorotate <=> H(+) + N-carbamoyl-L-aspartate(2-) in the intracellular. (S)-dihydroorotate amidohydrolase (EC 3.5.2.3), no gene assigned.
- thioredoxin + UDP <=> thioredoxin disulfide + H2O + dUDP in the intracellular. 2'-Deoxyuridine 5'-diphosphate:oxidized-thioredoxin 2'-oxidoreductase (EC 1.17.4.1), encoded by MetaCyc_GJA4_328_MONOMER.
- thioredoxin + CDP <=> thioredoxin disulfide + H2O + dCDP in the intracellular. 2'-Deoxycytidine diphosphate:oxidized-thioredoxin 2'-oxidoreductase (EC 1.17.4.1), no gene assigned.
- dCDP + ADP <=> dCMP(2-) + ATP in the intracellular. ATP:dCMP phosphotransferase (EC 2.7.4.14, 2.7.4.25, 2.7.4.-), encoded by CGSHiGG_01910 or MetaCyc_GJA4_317_MONOMER or MetaCyc_GJA4_1702_MONOMER.
- H2O + dCMP(2-) <=> 2'-deoxycytidine + phosphate in the intracellular. 2'-Deoxycytidine 5'-monophosphate phosphohydrolase (EC 3.1.3.-, 3.1.3.5), encoded by CGSHiGG_03645 or CGSHiGG_06805.
- H2O + dCDP <=> H(+) + dCMP(2-) + phosphate in the intracellular. dCDP nucleotidohydrolase (EC 3.6.1.12, 3.6.1.15, 3.6.1.19, 3.6.1.6, 3.6.1.9), encoded by CGSHiGG_01910.
- H(+) + CDP + ATP <=> CTP(3-) + ADP in the intracellular. ATP:CDP phosphotransferase (EC 2.7.4.3, 2.7.4.6), encoded by CGSHiGG_07920 or MetaCyc_GJA4_1394_MONOMER.
- H2O + CTP(3-) <=> H(+) + CDP + phosphate in the intracellular. CTP phosphohydrolase (EC 3.1.3.2, 3.1.3.8, 3.1.4.16, 3.1.4.37, 3.6.1.15, 3.6.1.28, 3.6.1.3, 3.6.1.5, 3.6.1.6, 3.6.1.9, 3.6.3.44, 3.6.4.1, 3.6.4.12, 3.6.4.13, 3.6.4.2, 3.6.4.8, 3.6.4.9), no gene assigned.
- CDP + ADP <=> ATP + CMP in the intracellular. ATP:CMP phosphotransferase (EC 2.7.4.14, 2.7.4.25, 2.7.4.3), encoded by CGSHiGG_01910 or MetaCyc_GJA4_317_MONOMER or MetaCyc_GJA4_1702_MONOMER.

Genes: CGSHiGG_08955, CGSHiGG_01910, MetaCyc_GJA4_1563_MONOMER, MetaCyc_GJA4_1564_MONOMER, MetaCyc_GJA4_317_MONOMER, MetaCyc_GJA4_1702_MONOMER, CGSHiGG_00770, MetaCyc_GJA4_128_MONOMER, MetaCyc_GJA4_167_MONOMER, CGSHiGG_04160, MetaCyc_GJA4_715_MONOMER, CGSHiGG_03775, CGSHiGG_02455, CGSHiGG_05820, CGSHiGG_05825, CGSHiGG_07510, CGSHiGG_07920, MetaCyc_GJA4_1394_MONOMER, CGSHiGG_03245, CGSHiGG_09020, MetaCyc_GJA4_1574_MONOMER, MetaCyc_GJA4_1578_MONOMER, CGSHiGG_01865, CGSHiGG_05535, MetaCyc_GJA4_308_MONOMER, MetaCyc_GJA4_309_MONOMER, MetaCyc_GJA4_953_MONOMER, CGSHiGG_03240, MetaCyc_GJA4_551_MONOMER, CGSHiGG_03645, CGSHiGG_06805, CGSHiGG_04195, MetaCyc_GJA4_726_MONOMER, CGSHiGG_00395, MetaCyc_GJA4_67_MONOMER, MetaCyc_GJA4_69_MONOMER, MetaCyc_GJA4_552_MONOMER, MetaCyc_GJA4_785_MONOMER, CGSHiGG_00750, CGSHiGG_01860, CGSHiGG_02515, CGSHiGG_03265, CGSHiGG_05505, CGSHiGG_07185, CGSHiGG_07800, CGSHiGG_08180, CGSHiGG_08555, CGSHiGG_08345, CGSHiGG_04080, MetaCyc_GJA4_1467_MONOMER, CGSHiGG_05520, CGSHiGG_05895, MetaCyc_GJA4_1017_MONOMER, CGSHiGG_05840, CGSHiGG_08085, MetaCyc_GJA4_1418_MONOMER, MetaCyc_GJA4_950_MONOMER, MetaCyc_GJA4_952_MONOMER, CGSHiGG_01885, MetaCyc_GJA4_312_MONOMER, CGSHiGG_05540, MetaCyc_GJA4_1098_MONOMER, MetaCyc_GJA4_328_MONOMER